HOT1A3_4OrMore_gapfill_model_SEED_model (wosnat/HOT1A3-model): Exchange and demand reactions
Organism: an organism or community that the file does not name
45 reactions.

Boundary reactions, extracellular_0, both ways: H2O; Mg; H+; fe3; O2; Methanol; CO2; Enterobactin; Fe-enterochlin; L-Proline; Niacin; BIOT; L-Aspartate; L-Valine; L-Isoleucine; L-Cysteine; L-Histidine; Thiamin; Glycine; L-Threonine; L-Phenylalanine; L-Methionine; L-Serine; L-Arginine; Spermidine; Riboflavin; L-Lysine; Heme; L-Glutamate; L-Tryptophan; PAN; L-Leucine; Cbl; L-Tyrosine; L-Glutamine; Folate; S-Adenosyl-L-methionine; L-Alanine; Putrescine; Pyridoxal; L-Asparagine; D-Glucose; Acetate.
Boundary reactions, cytosol_0, both ways: S-Adenosyl-4-methylthio-2-oxobutanoate; Biomass.